39777.9 (emmamglass/Bacterial_Pathogens_GENRE_Database), a genome-scale metabolic model of Veillonella atypica: subsystems with one or two reactions
The model file names no subsystems; reactions are grouped by the subsystem or pathway that their identifiers have in BiGG, VMH, KEGG or MetaCyc, so a group may be only a fragment of its pathway.
Gene identifiers with a prefix, such as acom:CEW83_16885, appear to be sequence matches in KEGG and can belong to other species.

cyanate degradation
1. Carbonic acid hydro-lyase (rxn37640_c), EC 4.2.1.1
   H2CO3 + H+ ⇌ H2O + CO2  (cytosol)
   Genes: acom:CEW83_16885 or vat:B7L28_06620 or vat:B7L28_01005 or mne:D174_11765

superpathway of seleno-compound metabolism
1. O3-Acetyl-L-serine acetate-lyase (adding hydrogen sulfide) (rxn35480_c), EC 2.5.1.47
   Selenide + O-Acetyl-L-serine ⇌ Acetate + Selenocysteine  (cytosol)
   Genes: vat:B7L28_08155

Penicillin and cephalosporin biosynthesis
1. Penicillin hydrolase (rxn07099_c), EC 3.5.2.6
   Penam + H2O ⇌ Penicilloic acid + H+  (cytosol)
   Genes: vat:B7L28_02520

Ether lipid metabolism
1. R07385 (rxn33140_c), EC 3.1.4.4
   Plasmenylethanolamine + H2O ⇌ Aminoethanol + 2-Acyl-1-(1-alkenyl)-sn-glycero-3-phosphate + H+  (cytosol)
   Genes: fsi:Flexsi_0525

Benzoate degradation
1. 4-oxalocrotonate tautomerase (rxn02788_c), EC 5.3.2.-, 5.3.2.6
   2-Hydroxymuconate ⇌ 4-Oxalocrotonate  (cytosol)
   Genes: vat:B7L28_05170
2. 4-Carboxymuconolactone carboxy-lyase (rxn02483_c), EC 4.1.1.44
   4-Carboxymuconolactone + H+ → 3-oxoadipate-enol-lactone + CO2  (cytosol)
   Genes: vat:B7L28_09125 or tau:Tola_1504 or bsa:Bacsa_1222 or vat:B7L28_08895

Xylene degradation
1. 2-Hydroxy-5-Methyl-Cis,Cis-Muconate 2-Oxo-5-Methyl-Cis-Muconate Isomerase (rxn03690_c), EC 5.3.2.-
   2-Hydroxy-5-methyl-cis,cis-muconate ⇌ 2-Oxo-5-methyl-cis-muconate  (cytosol)
   Genes: vat:B7L28_05170

molybdenum cofactor biosynthesis
1. ATP:molybdopterin adenylyltransferase (rxn16574_c), EC 2.7.7.75
   Molybdopterin + ATP ⇌ 5'-O-{[({[(5aR,8R,9aR)-2-amino-4-oxo-6-sulfanyl-7-sulfido-3,5,5a,8,9a,10-hexahydro-4H-pyrano[3,2-g]pteridin-8-yl]methoxy}phosphinato)oxy]phosphinato}adenosine + PPi  (cytosol)
   Genes: rpne:NCTC8284_03738 or toc:Toce_0276 or vat:B7L28_02450
2. Adenylyl-Molybdopterin:Molybdate Molybdate Transferase (Amp-Forming) (rxn16583_c), EC 2.10.1.1
   Molybdate + 5'-O-{[({[(5aR,8R,9aR)-2-amino-4-oxo-6-sulfanyl-7-sulfido-3,5,5a,8,9a,10-hexahydro-4H-pyrano[3,2-g]pteridin-8-yl]methoxy}phosphinato)oxy]phosphinato}adenosine + H+ ⇌ Mo-molybdopterin + H2O + AMP  (cytosol)
   Genes: aai:AARI_04680 or iva:Isova_2221 or stha:NCTC11429_03977 or vat:B7L28_06490

Taurine and hypotaurine metabolism
1. Acetate Kinase (Ec:2.7.2.1) (rxn34299_c), EC 2.7.2.15
   ATP + Acetate ⇌ ADP + Acetylphosphate  (cytosol)
   Genes: vat:B7L28_06200 or achr:C2U31_11105
2. Acetyl-Coa:Phosphate Acetyltransferase (rxn34298_c), EC 2.3.1.8
   Phosphate + Acetyl-CoA ⇌ CoA + Acetylphosphate  (cytosol)
   Genes: vat:B7L28_08835

Biosynthesis of ansamycins
1. R09851 (rxn16692_c)
   Proansamitocin ⇌ 19-Chloroproansamitocin  (cytosol)
   Genes: fra:Francci3_2065
2. 1-deoxy-1-imino-D-erythrose 4-phosphate synthase (rxn38499_c), EC 2.2.1.1
   Aminofructose 6-phosphate + ribose-5-phosphate ⇌ Iminoerythrose 4-phosphate + Sedoheptulose7-phosphate  (cytosol)
   Genes: vat:B7L28_03870 or vat:B7L28_03875

Kdo transfer to lipid IVA III (Chlamydia)
1. Cmp-3-Deoxy-D-Manno-Oct-2-Ulosonate:(Kdo)2-Lipid Iva 3-Deoxy-D-Manno-Oct-2-Ulosonate Transferase [(2->8) Glycosidic Bond-Forming] (rxn16607_c), EC 2.4.99.14
   CMP-KDO + kdo2-lipid iva ⇌ Kdo3-lipid IVA + CMP + H+  (cytosol)
   Genes: hhl:Halha_2401 or hor:Hore_18890 or vat:B7L28_02790

Metabolism of xenobiotics by cytochrome P450
1. Trichloroethanol:NAD+ oxidoreductase (rxn32682_c), EC 1.1.1.1
   Chloral hydrate + NADH + H+ ⇌ Trichloroethanol + H2O + NAD  (cytosol)
   Genes: toc:Toce_0214

Naphthalene degradation
1. Alcohol:Nad+ Oxidoreductase (rxn31891_c), EC 1.1.1.1
   (2-Naphthyl)methanol + NAD ⇌ 2-Naphthaldehyde + NADH + H+  (cytosol)
   Genes: toc:Toce_0214
2. 1-Hydroxymethylnaphthalene:Nad+ Oxidoreductase (rxn04726_c), EC 1.1.1.1
   1-Naphthalenemethanol + NAD ⇌ 1-Naphthaldehyde + NADH + H+  (cytosol)
   Genes: toc:Toce_0214

Tyrosine metabolism
1. 3,4-Dihydroxyphenylglycolaldehyde Reductase (rxn38318_c), EC 1.1.1.1
   3,4-Dihydroxymandelaldehyde + NADH + H+ ⇌ 3,4-Dihydroxyphenylethyleneglycol + NAD  (cytosol)
   Genes: toc:Toce_0214
2. 3-Fumarylpyruvate Fumarylhydrolase (rxn00801_c), EC 3.7.1.-, 3.7.1.20, 3.7.1.5
   3-Fumarylpyruvate + H2O → Pyruvate + H+ + Fumarate  (cytosol)
   Genes: aul:DCC27_007185

Retinol metabolism
1. Retinol Dehydrogenase (rxn32074_c), EC 1.1.1.1, 1.1.1.105
   Retinol + NAD ⇌ Retinal + NADH + H+  (cytosol)
   Genes: toc:Toce_0214

citrate lyase activation
1. Atp:3'-Dephospho-Coa 5-Triphosphoribosyltransferase (rxn09320_c), EC 2.4.2.52, 2.7.8.25
   ATP + Dephospho-CoA ⇌ 2'-(5''-triphosphoribosyl)-3'-dephospho-CoA + Adenine  (cytosol)
   Genes: auh:AWM75_07060

Biosynthesis of unsaturated fatty acids
1. rxn07573 (rxn07573_c), EC 1.1.1.-
   3-Oxostearoyl-CoA + NADPH + H+ ⇌ 3-Hydroxystearoyl-CoA + NADP  (cytosol)
   Genes: vat:B7L28_03370

Sphingolipid metabolism
1. Sulfatide sulfohydrolase (rxn06798_c), EC 3.1.6.1, 3.1.6.8
   Sulfatide + H2O ⇌ Cerebroside + Sulfate + H+  (cytosol)
   Genes: vir:X953_15095

Steroid hormone biosynthesis
1. Estrone 3-sulfate sulfohydrolase (rxn02798_c), EC 3.1.6.1, 3.1.6.2
   Estrone 3-sulfate + H2O → Estrone + Sulfate + H+  (cytosol)
   Genes: vir:X953_15095

Styrene degradation
1. Acrylamidase (rxn38278_c), EC 3.5.1.4
   Acrylamide + H2O → Acrylate + NH3  (cytosol)
   Genes: paee:R70331_07235 or lagg:B0E33_10030

Fluorobenzoate degradation
1. 5-fluoromuconolactone lactonohydrolase (rxn07908_c), EC 3.1.1.45
   5-Fluoromuconolactone + H2O ⇌ F- + 2 H+ + Maleylacetate  (cytosol)
   Genes: llu:AKJ09_01258
2. 4-fluoromuconolactone lactonohydrolase (rxn07909_c), EC 3.1.1.45
   4-Fluoromuconolactone + H2O ⇌ 2 H+ + F- + Maleylacetate  (cytosol)
   Genes: llu:AKJ09_01258

Toluene degradation
1. Dienelactone Hydrolase (rxn16084_c), EC 3.1.1.45
   2-Chloro-5-methyl-cis-dienelactone + H2O ⇌ 2-Chloro-5-methylmaleylacetate + H+  (cytosol)
   Genes: llu:AKJ09_01258
2. Dienelactone Hydrolase (rxn16082_c), EC 3.1.1.45
   3-Chloro-2-methylmaleylacetate + H+ → 3-Chloro-2-methyldienelactone + H2O  (cytosol)
   Genes: llu:AKJ09_01258

superpathway of (Kdo)2-lipid A biosynthesis
1. D-Arabinose-5-Phosphate Aldose-Ketose-Isomerase (rxn32044_c), EC 5.3.1.13
   D-Ribulose5-phosphate ⇌ D-Arabinose5-phosphate  (cytosol)
   Genes: vat:B7L28_02810

Phenylpropanoid biosynthesis
1. S-Adenosyl-L-Methionine:Caffeoyl-Coa 3-O-Methyltransferase (rxn33703_c), EC 2.1.1.104
   5-Hydroxyferuloyl-CoA + S-Adenosyl-L-methionine ⇌ Sinapoyl-CoA + S-Adenosyl-homocysteine + H+  (cytosol)
   Genes: bce:BC4378

pyruvate fermentation to acetate and lactate I
1. Pyruvate Dehydrogenase (rxn30418_c), EC 1.2.1.-, 1.2.1.M10, 1.2.4.1
   NAD + CoA + Pyruvate ⇌ NADH + CO2 + Acetyl-CoA  (cytosol)
   Genes: tpe:Tpen_1824

superpathway of cytosolic glycolysis (plants), pyruvate dehydrogenase and TCA cycle
1. 2-Oxoglutarate dehydrogenase complex (rxn17745_c), EC 1.2.1.M9, 1.2.4.2, 1.8.1.4
   NAD + CoA + 2-Oxoglutarate ⇌ NADH + CO2 + Succinyl-CoA  (cytosol)
   Genes: tpe:Tpen_1824

Ascorbate and aldarate metabolism
1. rxn07486 (rxn07486_c), EC 2.7.1.69
   L-Ascorbate + Protein N-pros-phosphohistidine ⇌ L-Ascorbate 6-phosphate + Protein histidine  (cytosol)
   Genes: vat:B7L28_06815 or vat:B7L28_06805 or vat:B7L28_06810
2. D-Glucuronolactone:NAD+ oxidoreductase (rxn02122_c), EC 1.2.1.3
   Glucurone + 2 H2O + NAD ⇌ D-Glucarate + NADH + 3 H+  (cytosol)
   Genes: vat:B7L28_07005

Carotenoid biosynthesis
1. 4,4'-diaponeurosporenoate glucosyltransferase (rxn07470_c), EC 2.4.1.-
   4,4'-Diaponeurosporenic acid → Glycosyl-4,4'-diaponeurosporenoate  (cytosol)
   Genes: pswu:SY83_16590

beta-Alanine metabolism
1. 3-aminopropanal:NAD+ oxidoreductase (rxn31895_c), EC 1.2.1.-, 1.2.1.19, 1.2.1.3
   3-Aminopropanal + H2O + NAD ⇌ NADH + 2 H+ + beta-Alanine  (cytosol)
   Genes: vat:B7L28_07005
2. Propanoyl-Coa:(Acceptor) 2,3-Oxidoreductase (rxn32155_c), EC 1.3.99.3
   Acrylyl-CoA + FADH2 → FAD + Propionyl-CoA  (cytosol)
   Genes: dalk:DSCA_58830

Insect hormone biosynthesis
1. rxn11532 (rxn11532_c)
   Farnesal ⇌ Farnesoic acid  (cytosol)
   Genes: vat:B7L28_07005

enterobacterial common antigen biosynthesis
1. Udp-N-Acetyl-D-Glucosamine:Undecaprenyl-Phosphate N-Acetyl-D-Glucosamine Phosphotransferase (rxn08040_c), EC 2.7.8.33
   UDP-N-acetylglucosamine + Undecaprenylphosphate ⇌ Undecaprenyl diphospho N-acetyl-glucosamine + UMP  (cytosol)
   Genes: vat:B7L28_07875

ribose phosphorylation
1. D-Ribose Pyranase (rxn11775_c), EC 5.-.-.-, 5.4.99.-, 5.4.99.62
   Ribose ⇌ beta-D-Ribofuranose  (cytosol)
   Genes: vat:B7L28_01195

Zeatin biosynthesis
1. delta2-isopentenyl-diphosphate:tRNA isopentenyltransferase (rxn14073_c), EC 2.5.1.75
   tRNA + DMAPP ⇌ tRNA containing 6-isopentenyladenosine + PPi  (cytosol)
   Genes: vat:B7L28_04235

Butirosin and neomycin biosynthesis
1. FMNH2:NAD+ oxidoreductase (rxn03974_c), EC 1.5.1.-, 1.5.1.29, 1.5.1.39
   NAD + FMNH2 ⇌ NADH + FMN + H+  (cytosol)
   Genes: sala:ESZ53_04855
2. FMN reductase (rxn13939_c), EC 1.5.1.-, 1.5.1.29, 1.5.1.38
   NADPH + FMN + H+ ⇌ NADP + FMNH2  (cytosol)
   Genes: sala:ESZ53_04855

Caprolactam degradation
1. epsilon-Caprolactone lactonohydrolase (rxn02663_c), EC 3.1.1.-, 3.1.1.17
   2-Oxepanone + H2O → 6-Hydroxyhexanoate + H+  (cytosol)
   Genes: kphy:AOZ06_24390 or lmoi:VV02_08280

Glycosphingolipid biosynthesis - ganglio series
1. N-Acetyl-D-galactosaminyl-(N-acetylneuraminyl)-D-galactosyl-D- glucosylceramide N-acetylhexosaminohydrolase (rxn15478_c), EC 3.2.1.52
   GM2 + H2O ⇌ N-Acetyl-beta-D-galactosamine + GM3  (cytosol)
   Genes: pchi:PC41400_19405

D-Arginine and D-ornithine metabolism
1. D-Arginine:2-oxoglutarate aminotransferase (rxn06281_c), EC 2.6.1.21
   D-Arginine + 2-Oxo acid ⇌ 2-Oxo-5-guanidinopentanoate + D-Amino acid  (cytosol)
   Genes: vat:B7L28_02230
2. D-Ornithine:2-oxoglutarate aminotransferase (rxn06168_c), EC 2.6.1.21
   D-Ornithine + 2-Oxo acid ⇌ 2-Oxo-5-aminovalerate + D-Amino acid  (cytosol)
   Genes: vat:B7L28_02230

Lysine degradation
1. D-Lysine:2-oxocarboxylate aminotransferase (rxn11968_c), EC 2.6.1.21
   D-Lysine + 2-Oxo acid ⇌ 2-Oxo-6-aminocaproate + D-Amino acid  (cytosol)
   Genes: vat:B7L28_02230

Butanoate metabolism
1. (S,S)-Butane-2,3-diol:NAD+ oxidoreductase (rxn01686_c), EC 1.1.1.76
   (S,S)-2,3-Butanediol + NAD ⇌ NADH + H+ + ACTN  (cytosol)
   Genes: nca:Noca_0078
2. Acetoin:NAD+ oxidoreductase (rxn01685_c), EC 1.1.1.-, 1.1.1.304, 1.1.1.5
   ACTN + NAD ⇌ DTYL + NADH + H+  (cytosol)
   Genes: nca:Noca_0078

glycerol degradation V
1. Phosphoenolpyruvate:glycerone phosphotransferase (rxn00745_c), EC 2.7.1.121
   Glycerone + Phosphoenolpyruvate → Pyruvate + Glycerone-phosphate  (cytosol)
   Genes: alf:CFBP5473_16445

S-methyl-5'-thioadenosine degradation III
1. S-Methyl-5'-Thioadenosine Amidohydrolase (rxn16503_c), EC 3.5.4.31
   H2O + H+ + 5-Methylthioadenosine ⇌ 5'-Deoxy-5'-methylthioinosine + NH3  (cytosol)
   Genes: vat:B7L28_04570

Phosphonate and phosphinate metabolism
1. acetyl-CoA:demethylphosphinothricin N-acetyltransferase (rxn14043_c), EC 2.3.1.-, 2.3.1.183
   Demethylphosphinothricin + Acetyl-CoA ⇌ N-Adpt + CoA + H+  (cytosol)
   Genes: sct:SCAT_p1305

Steroid degradation
1. Androsta-1,4-Diene-3,17-Dione,Nadh:Oxygen Oxidoreductase (9Alpha-Hydroxylating) (rxn16701_c), EC 1.14.13.142
   1,4-Androstadiene-3,17-dione + NADH + O2 + H+ → 9alpha-Hydroxyandrosta-1,4-diene-3,17-dione + H2O + NAD  (cytosol)
   Genes: gmr:GmarT_59890

lovastatin biosynthesis
1. Acyl-Coa:Malonyl-Coa C-Acyltransferase (Decarboxylating, Oxoacyl- And Enoyl-Reducing, Thioester-Hydrolysing) (rxn07217_c), EC 2.3.1.161
   11 NADPH + S-Adenosyl-L-methionine + Acetyl-CoA + 18 H+ + 8 Malonyl-CoA → Dihydromonacolin L + 6 H2O + 11 NADP + 9 CoA + 8 CO2 + S-Adenosyl-homocysteine  (cytosol)

polyacyltrehalose biosynthesis
1. rxn47719_c
   Long-Chain-Acyl-CoAs + 6 NADPH + 6 H+ + 3 D-methylmalonyl-CoA + ACP ⇌ 3 H2O + 6 NADP + 4 CoA + 3 CO2  (cytosol)

Inositol phosphate metabolism
1. CDPdiacylglycerol:myo-inositol 3-phosphatidyltransferase (rxn06046_c), EC 2.7.8.11
   L-Inositol + CDP-diacylglycerol ⇌ 1-Phosphatidyl-myo-inositol + CMP + H+  (cytosol)
2. 1-Phosphatidyl-D-myo-inositol inositolphosphohydrolase (rxn06362_c), EC 3.1.4.3, 4.6.1.13
   H2O + 1-Phosphatidyl-myo-inositol ⇌ H+ + Inositol 1-phosphate + 1,2-Diacyl-sn-glycerol  (cytosol)

yersiniabactin biosynthesis
1. yersiniabactin synthase (rxn21403_c)
   (salicyl)adenylate + NADPH + 3 S-Adenosyl-L-methionine + 8 H+ + Malonyl-CoA + 3 L-Cysteine → Yersiniabactin + 8 H2O + NADP + CoA + AMP + 3 S-Adenosyl-homocysteine  (cytosol)
2. rxn44229_c
   6 NADPH + 3 S-Adenosyl-L-methionine + 3 H+ + Malonyl-CoA + 3 L-Cysteine + (salicyl)adenylate ⇌ 8 H2O + 6 NADP + CoA + AMP + Yersiniabactin  (cytosol)

superpathway of coenzyme A biosynthesis III (mammals)
1. type III pantothenate kinase (rxn42076_c), EC 2.7.1.33
   ADP + H+ → ATP + PAN  (cytosol)

pyridoxal 5'-phosphate biosynthesis II
1. Pyridoxal 5'-Phosphate Synthase (Glutamine Hydrolyzing) (rxn21635_c), EC 4.3.3.6
   L-Glutamine + ribose-5-phosphate + Glyceraldehyde3-phosphate → 3 H2O + Phosphate + Pyridoxal phosphate + L-Glutamate + H+  (cytosol)

fatty acids biosynthesis (yeast)
1. rxn46599_c
   2 NADPH + Acetyl-CoA + 4 H+ + Malonyl-CoA ⇌ 2 NADP + CoA + CO2 + Long-Chain-Acyl-CoAs  (cytosol)

iron reduction and absorption
1. RXN-9458.ce (rxn25583_c)
   2 Fe2+ [extracellular] ⇌ 2 Fe2+ [cytosol]